Organism: Bos taurus
Category: Metabolite Pathway / Metabolic
Propagated by homology from SMP0031857

Description
A triglyceride (TG, triacylglycerol, TAG, or triacylglyceride) is an ester derived from glycerol and three fatty acids. Triglycerides are the main constituents of body fat in humans and other animals, as well as vegetable fat. They are also present in the blood to enable the bidirectional transference of adipose fat and blood glucose from the liver, and are a major component of human skin oils (Wikipedia). De novo biosynthesis of triglycerides is also known as the phosphatidic acid pathway, and it is mainly associated with the liver and adipose tissue. All membrane-localized enzymes are coloured dark green in the image. First, dihydroxyacetone phosphate (or glycerone phosphate) from glycolysis is used by the cytosolic enzyme glycerol-3-phosphate dehydrogenase [NAD(+)] to synthesize sn-glycerol 3-phosphate. Second, the mitochondrial outer membrane enzyme glycerol-3-phosphate acyltransferase esterifies an acyl-group to the sn-1 position of sn-glycerol 3-phosphate to form 1-acyl-sn-glycerol 3-phosphate (lysophosphatidic acid or LPA). The next three steps are localized to the endoplasmic reticulum membrane. The enzyme 1-acyl-sn-glycerol-3-phosphate acyltransferase converts LPA into phosphatidic acid (1,2-diacyl-sn-glycerol 3-phosphate) by esterifying an acyl-group to the sn-2 position of the glycerol backbone. Next, magnesium-dependent phosphatidate phosphatase catalyzes the conversion of phosphatidic acid into diacylglycerol. Last, the enzyme diacylglycerol O-acyltransferase synthesizes triacylglycerol from diacylglycerol and a fatty acyl-CoA.

Proteins
Glycerol-3-phosphate dehydrogenase [NAD(+)], cytoplasmic (GPD1, Q5EA88); Dihydroxyacetone phosphate acyltransferase (GNPAT, A4IF87); Lipin 1 (LPIN1, E1BPE8); Diacylglycerol O-acyltransferase 1 (DGAT1, Q8MK44); 1-acyl-sn-glycerol-3-phosphate acyltransferase alpha (AGPAT1, Q95JH2)

Metabolites
Anteisoheneicosanoyl-CoA; Coenzyme A; DG(10:0/20:0/0:0); Decanoyl-CoA; Dihydroxyacetone phosphate; Eicosanoyl-CoA; Glycerol 3-phosphate; Hydrogen Ion; LPA(10:0/0:0); NAD; NADH; PA(10:0/20:0); Phosphate; TG(10:0/20:0/a-21:0); Water

Reactions and transport
1. NADH + Dihydroxyacetone phosphate + Hydrogen Ion => NAD + Glycerol 3-phosphate; catalyst: Glycerol-3-phosphate dehydrogenase [NAD(+)], cytoplasmic (GPD1)
2. Decanoyl-CoA + Glycerol 3-phosphate => Coenzyme A + LPA(10:0/0:0); catalyst: Dihydroxyacetone phosphate acyltransferase (GNPAT)
3. Transport: LPA(10:0/0:0) [Mitochondrial Outer Membrane] => LPA(10:0/0:0) [Endoplasmic Reticulum Membrane]
4. Eicosanoyl-CoA + LPA(10:0/0:0) => Coenzyme A + PA(10:0/20:0); catalyst: 1-acyl-sn-glycerol-3-phosphate acyltransferase alpha (AGPAT1)
5. Water + PA(10:0/20:0) => DG(10:0/20:0/0:0) + Phosphate; catalyst: Lipin 1 (LPIN1)
6. DG(10:0/20:0/0:0) + Anteisoheneicosanoyl-CoA => Coenzyme A + TG(10:0/20:0/a-21:0); catalyst: Diacylglycerol O-acyltransferase 1 (DGAT1)

Linked pathways
Glycolysis via Dihydroxyacetone phosphate

References
PMID 8944226, PMID 16305752, PMID 11860120, PMID 19393038, PMID 11827942, PMID 12077321

Pathway: De Novo Triacylglycerol Biosynthesis TG(10:0/20:0/a-21:0) (SMP0108697, PW109739)